One subsystem of Path2Models BMID000000142168, a genome-scale metabolic model of Helicobacter pylori (strain Lithuania75): 18 reactions and 19 genes.
The model assigns no subsystems; reactions are grouped by the KEGG pathway of their KEGG reaction, so a group may be only a fragment of its pathway. Arrows are two-way because the pipeline did not curate directions.

1. D-fructose-1,6-bisphosphate D-glyceraldehyde-3-phosphate-lyase (glycerone-phosphate-forming), EC 4.1.2.13
   D-fructofuranose 1,6-bisphosphate(4-) ⇌ D-glyceraldehyde 3-phosphate + glycerone phosphate  (intracellular)
   Genes: HPLT_00925
   KEGG R01068, R01070

2. D-Fructose-1,6-bisphosphate 1-phosphohydrolase, EC 3.1.3.11
   H2O + D-fructofuranose 1,6-bisphosphate(4-) ⇌ beta-D-fructofuranose 6-phosphate(2-) + phosphate  (intracellular)
   Genes: HPLT_07905
   KEGG R00762, R04780

3. ATP:D-fructose-6-phosphate 1-phosphotransferase, EC 2.7.1.11
   H(+) + D-fructofuranose 1,6-bisphosphate(4-) + ADP ⇌ ATP + beta-D-fructofuranose 6-phosphate(2-)  (intracellular)
   Genes: HPLT_07905
   KEGG R00756, R04779

4. 3-Phospho-D-glycerate:NAD+ 2-oxidoreductase, EC 1.1.1.95
   H(+) + NADH(2-) + 3-phospho-hydroxypyruvate ⇌ 3-phospho-D-glycerate + NAD(+)  (intracellular)
   Genes: HPLT_05230
   KEGG R01513

5. 2-Phospho-D-glycerate 2,3-phosphomutase, EC 5.4.2.1, 5.4.2.4
   3-phospho-D-glycerate ⇌ 2-phospho-D-glycerate  (intracellular)
   Genes: HPLT_04950
   KEGG R01518

6. 2-phospho-D-glycerate hydro-lyase (phosphoenolpyruvate-forming), EC 4.2.1.11
   H2O + phosphoenolpyruvate ⇌ 2-phospho-D-glycerate  (intracellular)
   Genes: HPLT_00810
   KEGG R00658

7. methanol:NAD+ oxidoreductase, EC 1.1.1.244
   H(+) + NADH(2-) + formaldehyde ⇌ methanol + NAD(+)  (intracellular)
   Genes: HPLT_02390 or HPLT_04430
   KEGG R00605

8. Methanol:oxygen oxidereductase, EC 1.1.3.13
   hydrogen peroxide + formaldehyde ⇌ methanol + dioxygen  (intracellular)
   Genes: HPLT_02390 or HPLT_04430
   KEGG R00608

9. methanol:ferricytochrome-c oxidoreductase, EC 1.1.2.7
   2 H(+) + 2 ferrocytochrome c + formaldehyde ⇌ methanol + 2 ferricytochrome c  (intracellular)
   Genes: HPLT_02390 or HPLT_04430
   KEGG R01146

10. O-phospho-L-serine phosphohydrolase, EC 3.1.3.2, 3.1.3.26, 3.1.3.3, 3.1.3.8
   H2O + O-phospho-L-serine ⇌ L-serine + phosphate  (intracellular)
   Genes: HPLT_03260
   KEGG R00582

11. 5,10-Methylenetetrahydrofolate:glycine hydroxymethyltransferase, EC 2.1.2.1
   (6R)-5,10-methylenetetrahydrofolate + H2O + glycine ⇌ L-serine + (6S)-5,6,7,8-tetrahydrofolate  (intracellular)
   Genes: HPLT_00960
   KEGG R00945

12. 5,10-methylenetetrahydromethanopterin:glycine hydroxymethyltransferase, EC 2.1.2.-, 2.1.2.1
   H2O + glycine + 5,10-methylenetetrahydromethanopterin(3-) ⇌ L-serine + 5,6,7,8-tetrahydromethanopterin(3-)  (intracellular)
   Genes: HPLT_00960
   KEGG R09099

13. L-Serine:glyoxylate aminotransferase, EC 2.6.1.45
   L-serine + glyoxylate ⇌ glycine + 3-hydroxypyruvate  (intracellular)
   Genes: HPLT_00960
   KEGG R00588

14. acetyl-CoA:phosphate acetyltransferase, EC 2.3.1.8
   CoA + acetyl phosphate(2-) ⇌ acetyl-CoA(4-) + phosphate  (intracellular)
   Genes: HPLT_04590 or HPLT_04595
   KEGG R00230

15. pyruvate:ferredoxin 2-oxidoreductase (CoA-acetylating), EC 1.2.7.-, 1.2.7.1
   H(+) + CO(2) + reduced ferredoxin + acetyl-CoA(4-) ⇌ CoA + oxidized ferredoxin + pyruvate  (intracellular)
   Genes: HPLT_05495 or HPLT_05500 or HPLT_05505 or HPLT_05510
   KEGG R01196

16. ATP:pyruvate,water phosphotransferase, EC 2.7.9.2
   H2O + pyruvate + ATP ⇌ 2 H(+) + AMP + phosphoenolpyruvate + phosphate  (intracellular)
   Genes: HPLT_00640
   KEGG R00199

17. Acetate:CoA ligase (AMP-forming), EC 6.2.1.1
   diphosphate(3-) + AMP + acetyl-CoA(4-) ⇌ CoA + acetate + ATP  (intracellular)
   Genes: HPLT_02075
   KEGG R00235

18. ATP:acetate phosphotransferase, EC 2.7.2.1, 2.7.2.15
   acetyl phosphate(2-) + ADP ⇌ acetate + ATP  (intracellular)
   Genes: HPLT_04580 or HPLT_04585
   KEGG R00315

Genes: HPLT_00925, HPLT_00810, HPLT_04950, HPLT_07905, HPLT_05495, HPLT_05500, HPLT_05505, HPLT_05510, HPLT_02075, HPLT_05230, HPLT_03260, HPLT_00960, HPLT_04590, HPLT_04595, HPLT_04580, HPLT_04585, HPLT_00640, HPLT_02390, HPLT_04430

Subsystem: Methane metabolism